Path2Models BMID000000140247: Toluene degradation
Organism: Pseudomonas aeruginosa (strain UCBPP-PA14)
9 reactions and 12 genes.
The model assigns no subsystems; reactions are grouped by the KEGG pathway of their KEGG reaction, so a group may be only a fragment of its pathway. Arrows are two-way because the pipeline did not curate directions.

- H(+) + 3-methyl-cis,cis-muconate <-> 4-carboxylatomethyl-4-methylbut-2-en-1,4-olide(1-) in the intracellular. 4-Methylmuconolactone lyase (decyclizing) (EC 5.5.1.1, 5.5.1.7), encoded by PA14_32220. KEGG R05300.
- 2 H(+) + 3-methyl-cis,cis-muconate <-> dioxygen + 4-methylcatechol in the intracellular. 4-Methylcatechol:oxygen 1,2-oxidoreductase(decyclizing) (EC 1.13.11.1), encoded by PA14_32240. KEGG R05299.
- H2O + 3-phenylphenol + NADP(+) <-> H(+) + dioxygen + NADPH + toluene in the intracellular. Toluene,NADPH:oxogen oxidoreductase (3-hydroxylating) (EC 1.14.13.-), encoded by PA14_51750. KEGG R03562.
- H2O + 3-Chloro-2-methyldienelactone <-> H(+) + 3-chloro-2-methyl-maleylacetate in the intracellular. dienelactone hydrolase (EC 3.1.1.45), encoded by PA14_29420. KEGG R09220.
- H2O + 2-chloro-5-methyl-dienelactone <-> H(+) + 2-chloro-5-methyl-maleylacetate in the intracellular. dienelactone hydrolase (EC 3.1.1.-, 3.1.1.45), encoded by PA14_29420. KEGG R09222.
- H(+) + 3-methyl-cis,cis-muconate <-> 4-carboxylatomethyl-3-methylbut-2-en-1,4-olide(1-) in the intracellular. muconate cycloisomerase (EC 5.5.1.1), encoded by PA14_32220. KEGG R09229.
- 4-carboxylatomethyl-3-methylbut-2-en-1,4-olide(1-) <-> 4-methyl-3-oxoadipate-enol-lactone in the intracellular. 3-methyl-5-oxo-2,5-dihydrofuran-2-acetate delta3-delat2-isomerase (EC 5.3.3.-, 5.3.3.4, 5.5.1.-), encoded by MetaCyc_GI5K_2615_MONOMER. KEGG R09225.
- H2O + 4-methyl-3-oxoadipate-enol-lactone <-> H(+) + 4-methyl-3-oxoadipate in the intracellular. R09226 (EC 3.1.1.-, 3.1.1.24), encoded by MetaCyc_GI5K_227_MONOMER. KEGG R09226.
- H2O + (E)-2-benzylidenesuccinyl-CoA(5-) <-> 2-carboxymethyl-3-hydroxyphenylpropionyl-CoA in the intracellular. R05599 (EC 4.2.1.-), encoded by MetaCyc_GI5K_2158_MONOMER or MetaCyc_GI5K_2293_MONOMER or MetaCyc_GI5K_4139_MONOMER or MetaCyc_GI5K_4437_MONOMER or MetaCyc_GI5K_4577_MONOMER or MetaCyc_GI5K_5369_MONOMER. KEGG R05599.